AGORA2 Campylobacter jejuni subsp jejuni 84 25: Alanine and aspartate metabolism
Organism: Campylobacter jejuni subsp jejuni 84 25
10 reactions and 13 genes.

- L-alanine <-> D-alanine in the cytosol. Alanine Racemase (EC 5.1.1.1), encoded by 360110.4.1481.peg.
- 2 D-alanine + ATP -> ADP + D-Alanyl-D-alanine + H+ + phosphate in the cytosol. D-alanine--D-alanine ligase (EC 6.3.2.4), no gene assigned.
- N-acetyl-L-aspartate(2-) + H2O -> Acetate + L-aspartate in the cytosol. N-Acetyl-L-Aspartate Amidohydrolase (EC 3.5.1.15), encoded by CJJ8425_RS01445.
- L-aspartate + ATP + L-citrulline -> AMP + N(omega)-(L-Arginino)succinate + H+ + Diphosphate in the cytosol. Argininosuccinate Synthase (EC 6.3.4.5), encoded by 360110.4.924_23.peg.
- N(omega)-(L-Arginino)succinate <-> L-arginine + Fumarate in the cytosol. Argininosuccinate Lyase (EC 4.3.2.1), encoded by 360110.4.1673_25.peg or 360110.4.310_25.peg or 360110.4.824_26.peg.
- L-aspartate + ATP + Ammonium <-> ADP + L-asparagine + H+ + phosphate in the cytosol. L Aspartate ammonia ligase ADP forming, encoded by WP_002858689.1.
- L-asparagine + H+ + Hydroxylamine <-> L-Aspartylhydroxamate + Ammonium in the cytosol. L-Asparagine:hydroxylamine gamma-aspartyltransferase, encoded by WP_002858460.1.
- L-asparagine + H2O -> L-aspartate + Ammonium in the cytosol. L-Asparagine Amidohydrolase / Cyanoamino Acid Metabolism / Nitrogen Metabolism Ec:3.5.1.1 Ec:3.5.1.38, encoded by 360110.4.1679_15.peg.
- L-aspartate -> Fumarate + Ammonium in the cytosol. L-aspartase (EC 4.3.1.1), encoded by WP_002858813.1 or CJJ8425_RS00125.
- 2-Oxoglutarate + L-aspartate <-> L-glutamate + Oxaloacetate in the cytosol. Aspartate Transaminase (EC 2.6.1.1), encoded by 360110.4.1332.peg or 360110.4.1618.peg.